# Biosynthesis of amino acids - Bombus pascuorum (common carder bee)
KEGG pathway bpas01230
Organism: Bombus pascuorum (common carder bee) (Eukaryotes > Animals > Insects > Hymenoptera)
Derived from the reference map by orthology, which does not show that the pathway is active here.
Class: Pathway map

This map presents a modular architecture of the biosynthesis pathways of twenty amino acids, which may be viewed as consisting of the core part and its extensions. The core part is the KEGG module for conversion of three-carbon compounds from glyceraldehyde-3P to pyruvate, together with the pathways around serine and glycine. This KEGG module is the most conserved one in the KEGG MODULE database and is found in almost all the completely sequenced genomes. The extensions are the pathways containing the reaction modules RM001, RM033, RM032, and RM002 for biosynthesis of branched-chain amino acids (left) and basic amino acids (bottom), and the pathways for biosynthesis of histidine and aromatic amino acids (top right). It is interesting to note that the so-called essential amino acids that cannot be synthesized in human and other organisms generally appear in these extensions. Furthermore, the bottom extension of basic amino acids appears to be most divergent containing multiple pathways for lysine biosynthesis and multiple gene sets for arginine biosynthesis.

## Glycolysis, core module involving three-carbon compounds (module M00002, complete in this genome)
Step 1: Glycerone phosphate <=> D-Glyceraldehyde 3-phosphate. D-Glyceraldehyde 3-phosphate <=> Glycerone phosphate (R01015, EC 5.3.1.1). Catalysed by triosephosphate isomerase (TIM): Tpi (132911038).
Step 2: D-Glyceraldehyde 3-phosphate <=> 3-Phospho-D-glyceroyl phosphate. D-Glyceraldehyde 3-phosphate + Orthophosphate + NAD+ <=> 3-Phospho-D-glyceroyl phosphate + NADH + H+ (R01061, EC 1.2.1.12). Catalysed by glyceraldehyde 3-phosphate dehydrogenase (phosphorylating): 132908944, 132908945.
Step 3: 3-Phospho-D-glyceroyl phosphate <=> 3-Phospho-D-glycerate. ATP + 3-Phospho-D-glycerate <=> ADP + 3-Phospho-D-glyceroyl phosphate (R01512, EC 2.7.2.3). Catalysed by phosphoglycerate kinase: Pgk (132910872).
Step 4: 3-Phospho-D-glycerate <=> 2-Phospho-D-glycerate. 2-Phospho-D-glycerate <=> 3-Phospho-D-glycerate (R01518, EC 5.4.2.11). Catalysed by 2,3-bisphosphoglycerate-dependent phosphoglycerate mutase: Pglym78 (132912302).
Step 5: 2-Phospho-D-glycerate <=> Phosphoenolpyruvate. 2-Phospho-D-glycerate <=> Phosphoenolpyruvate + H2O (R00658, EC 4.2.1.11). Catalysed by enolase 1/2/3: 132904739, Eno (132911092).
Step 6: Phosphoenolpyruvate => Pyruvate. ATP + Pyruvate <=> ADP + Phosphoenolpyruvate (R00200, EC 2.7.1.40). Catalysed by pyruvate kinase: 132909894, 132909897.

## Pentose phosphate pathway, non-oxidative phase, fructose-6P => ribose-5P (module M00007, complete in this genome)
Step 1: D-Fructose 6-phosphate + D-Glyceraldehyde 3-phosphate <=> D-Erythrose 4-phosphate + D-Xylulose 5-phosphate (R01067, EC 2.2.1.1). Catalysed by transketolase: 132908273.
Step 2: D-Erythrose 4-phosphate + D-Fructose 6-phosphate <=> Sedoheptulose 7-phosphate + D-Glyceraldehyde 3-phosphate. Sedoheptulose 7-phosphate + D-Glyceraldehyde 3-phosphate <=> D-Erythrose 4-phosphate + D-Fructose 6-phosphate (R08575, EC 2.2.1.2). Catalysed by transaldolase: Taldo (132907862).
Step 3: Sedoheptulose 7-phosphate + D-Glyceraldehyde 3-phosphate <=> D-Ribose 5-phosphate + D-Xylulose 5-phosphate (R01641, EC 2.2.1.1). Catalysed by transketolase: 132908273.
Step 4: D-Xylulose 5-phosphate <=> D-Ribulose 5-phosphate. D-Ribulose 5-phosphate <=> D-Xylulose 5-phosphate (R01529, EC 5.1.3.1). Catalysed by ribulose-phosphate 3-epimerase: Rpe (132906635).
Step 5: D-Ribulose 5-phosphate <=> D-Ribose 5-phosphate. D-Ribose 5-phosphate <=> D-Ribulose 5-phosphate (R01056, EC 5.3.1.6). Catalysed by ribose 5-phosphate isomerase A: Rpi (132912029).

## Citrate cycle, first carbon oxidation, oxaloacetate => 2-oxoglutarate (module M00010, complete in this genome)
Step 1: Oxaloacetate + Acetyl-CoA => Citrate. Citrate + CoA <=> Acetyl-CoA + H2O + Oxaloacetate (R00351, EC 2.3.3.1). Catalysed by citrate synthase: 132907154, 132916075, 132916088.
Step 2: Citrate => Isocitrate. Citrate <=> cis-Aconitate + H2O (R01325, EC 4.2.1.3). Catalysed by aconitate hydratase: 132912258, mAcon1 (132913361). Then: Isocitrate <=> cis-Aconitate + H2O (R01900, EC 4.2.1.3). Catalysed by aconitate hydratase: 132912258, mAcon1. Alternatively: Citrate <=> Isocitrate (R01324, EC 4.2.1.3). Catalysed by aconitate hydratase: 132912258, mAcon1.
Step 3: Isocitrate => 2-Oxoglutarate. Isocitrate + NADP+ <=> Oxalosuccinate + NADPH + H+ (R01899, EC 1.1.1.42). Catalysed by isocitrate dehydrogenase: Idh (132907198). Then: Oxalosuccinate <=> 2-Oxoglutarate + CO2 (R00268, EC 1.1.1.42). Catalysed by isocitrate dehydrogenase: Idh. Alternatively: Isocitrate + NADP+ <=> 2-Oxoglutarate + CO2 + NADPH + H+ (R00267, EC 1.1.1.42). Catalysed by isocitrate dehydrogenase: Idh. Alternatively: Isocitrate + NAD+ <=> 2-Oxoglutarate + CO2 + NADH + H+ (R00709, EC 1.1.1.41). Catalysed by isocitrate dehydrogenase (NAD+): Idh3g (132906572), Idh3a (132909882), Idh3b (132910467).

## Serine biosynthesis, glycerate-3P => serine (module M00020, complete in this genome)
Step 1: 3-Phospho-D-glycerate <=> 3-Phosphonooxypyruvate. 3-Phospho-D-glycerate + NAD+ <=> 3-Phosphonooxypyruvate + NADH + H+ (R01513, EC 1.1.1.95). Catalysed by D-3-phosphoglycerate dehydrogenase / 2-oxoglutarate reductase: 132914615.
Step 2: 3-Phosphonooxypyruvate <=> O-Phospho-L-serine. O-Phospho-L-serine + 2-Oxoglutarate <=> 3-Phosphonooxypyruvate + L-Glutamate (R04173, EC 2.6.1.52). Catalysed by phosphoserine aminotransferase: 132909669.
Step 3: O-Phospho-L-serine => L-Serine. O-Phospho-L-serine + H2O <=> L-Serine + Orthophosphate (R00582, EC 3.1.3.3). Catalysed by phosphoserine phosphatase: aay (132916669).

## Proline biosynthesis, glutamate => proline (module M00015, complete in this genome)
Step 1: L-Glutamate => L-Glutamyl 5-phosphate. ATP + L-Glutamate <=> ADP + L-Glutamyl 5-phosphate (R00239, EC 2.7.2.11). Catalysed by delta-1-pyrroline-5-carboxylate synthetase: P5CS (132910378).
Step 2: L-Glutamyl 5-phosphate => L-Glutamate 5-semialdehyde. L-Glutamate 5-semialdehyde + Orthophosphate + NADP+ <=> L-Glutamyl 5-phosphate + NADPH + H+ (R03313, EC 1.2.1.41). Catalysed by delta-1-pyrroline-5-carboxylate synthetase: P5CS.
Step 3: L-Glutamate 5-semialdehyde => (S)-1-Pyrroline-5-carboxylate. L-Glutamate 5-semialdehyde <=> (S)-1-Pyrroline-5-carboxylate + H2O (R03314). Non-enzymatic.
Step 4: (S)-1-Pyrroline-5-carboxylate => L-Proline. L-Proline + NADP+ <=> (S)-1-Pyrroline-5-carboxylate + NADPH + H+ (R01251, EC 1.5.1.2). Catalysed by pyrroline-5-carboxylate reductase: P5cr (132909621), P5cr-2 (132916445).

## Cysteine biosynthesis, homocysteine + serine => cysteine (module M00338, complete in this genome)
Step 1: L-Serine + L-Homocysteine => L-Cystathionine. L-Serine + L-Homocysteine <=> L-Cystathionine + H2O (R01290, EC 4.2.1.22). Catalysed by cystathionine beta-synthase: Cbs (132913340).
Step 2: L-Cystathionine => L-Cysteine. L-Cystathionine + H2O <=> L-Cysteine + Ammonia + 2-Oxobutanoate (R01001, EC 4.4.1.1). Catalysed by cystathionine gamma-lyase: Cth (132916868).

## Urea cycle (module M00029, partly present)
Step 1: Ammonia => Carbamoyl phosphate. Reaction R00149. No gene is listed for this step.
Step 2: Carbamoyl phosphate + L-Ornithine => L-Citrulline. Reaction R01398. No gene is listed for this step.
Step 3: L-Citrulline + L-Aspartate => N-(L-Arginino)succinate. ATP + L-Citrulline + L-Aspartate <=> AMP + Diphosphate + N-(L-Arginino)succinate (R01954, EC 6.3.4.5). Catalysed by argininosuccinate synthase: Ass (132905052).
Step 4: N-(L-Arginino)succinate => L-Arginine + Fumarate. N-(L-Arginino)succinate <=> Fumarate + L-Arginine (R01086, EC 4.3.2.1). Catalysed by argininosuccinate lyase: Argl (132904680).
Step 5: L-Arginine => L-Ornithine + Urea. L-Arginine + H2O <=> L-Ornithine + Urea (R00551, EC 3.5.3.1). Catalysed by arginase: arg (132908777).

## Further reactions
* 3-Methyl-2-oxobutanoic acid <=> L-Valine. L-Valine + 2-Oxoglutarate <=> 3-Methyl-2-oxobutanoic acid + L-Glutamate (R01214, EC 2.6.1.42). Catalysed by branched-chain amino acid aminotransferase: Bcat (132911936).
* (S)-3-Methyl-2-oxopentanoic acid <=> L-Isoleucine. L-Isoleucine + 2-Oxoglutarate <=> (S)-3-Methyl-2-oxopentanoic acid + L-Glutamate (R02199, EC 2.6.1.42). Catalysed by branched-chain amino acid aminotransferase: Bcat.
* L-Threonine => 2-Oxobutanoate. L-Threonine <=> 2-Oxobutanoate + Ammonia (R00996, EC 4.3.1.19). Catalysed by threonine dehydratase: Srr (132912712).
* L-Methionine => S-Adenosyl-L-methionine. Orthophosphate + Diphosphate + S-Adenosyl-L-methionine <=> ATP + L-Methionine + H2O (R00177, EC 2.5.1.6). Catalysed by S-adenosylmethionine synthetase: Sam-S (132908693).
* N-Acetylornithine => L-Ornithine. N-Acetylornithine + H2O <=> Acetate + L-Ornithine (R00669, EC 3.5.1.14). Catalysed by aminoacylase: 132914823.
* D-Fructose 6-phosphate <=> D-Fructose 1,6-bisphosphate. ATP + D-Fructose 6-phosphate <=> ADP + D-Fructose 1,6-bisphosphate (R00756, EC 2.7.1.11). Catalysed by 6-phosphofructokinase 1: Pfk (132908838).
* D-Fructose 1,6-bisphosphate <=> D-Glyceraldehyde 3-phosphate. D-Fructose 1,6-bisphosphate <=> Glycerone phosphate + D-Glyceraldehyde 3-phosphate (R01068, EC 4.1.2.13). Catalysed by fructose-bisphosphate aldolase, class I: Ald1 (132907247), 132907260.
* Phenylpyruvate => L-Phenylalanine. L-Phenylalanine + 2-Oxoglutarate <=> Phenylpyruvate + L-Glutamate (R00694, EC 2.6.1.1). Catalysed by aspartate aminotransferase, cytoplasmic: Got1 (132911764); aspartate aminotransferase, mitochondrial: Got2 (132904831).
* 3-(4-Hydroxyphenyl)pyruvate => L-Tyrosine. L-Tyrosine + 2-Oxoglutarate <=> 3-(4-Hydroxyphenyl)pyruvate + L-Glutamate (R00734, EC 2.6.1.1). Catalysed by aspartate aminotransferase, cytoplasmic: Got1; aspartate aminotransferase, mitochondrial: Got2.
* D-Ribose 5-phosphate => 5-Phospho-alpha-D-ribose 1-diphosphate. ATP + D-Ribose 5-phosphate <=> AMP + 5-Phospho-alpha-D-ribose 1-diphosphate (R01049, EC 2.7.6.1). Catalysed by ribose-phosphate pyrophosphokinase: Prps (132916549).
* Pyruvate => Oxaloacetate. ATP + Pyruvate + HCO3- <=> ADP + Orthophosphate + Oxaloacetate (R00344, EC 6.4.1.1). Catalysed by pyruvate carboxylase: PCB (132911060).
* L-Aspartate <=> Oxaloacetate. L-Aspartate + 2-Oxoglutarate <=> Oxaloacetate + L-Glutamate (R00355, EC 2.6.1.1). Catalysed by aspartate aminotransferase, cytoplasmic: Got1; aspartate aminotransferase, mitochondrial: Got2.
* L-Aspartate => L-Asparagine. ATP + L-Aspartate + L-Glutamine + H2O <=> AMP + Diphosphate + L-Asparagine + L-Glutamate (R00578, EC 6.3.5.4). Catalysed by asparagine synthase (glutamine-hydrolysing): AsnS (132905510).
* L-Glutamate => L-Glutamine. ATP + L-Glutamate + Ammonia <=> ADP + Orthophosphate + L-Glutamine (R00253, EC 6.3.1.2). Catalysed by glutamine synthetase: Gs2 (132906512).
* L-Threonine <=> Glycine. L-Threonine <=> Glycine + Acetaldehyde (R00751, EC 4.1.2.48). Catalysed by threonine aldolase: 132915248.
* Glycine <=> L-Serine. 5,10-Methylenetetrahydrofolate + Glycine + H2O <=> Tetrahydrofolate + L-Serine (R00945, EC 2.1.2.1). Catalysed by glycine hydroxymethyltransferase: Shmt (132907044).
* L-Serine => Pyruvate. L-Serine <=> Pyruvate + Ammonia (R00220, EC 4.3.1.19). Catalysed by threonine dehydratase: Srr.
* 2-Oxoglutarate <=> L-Glutamate. L-Alanine + 2-Oxoglutarate <=> Pyruvate + L-Glutamate (R00258, EC 2.6.1.2). Catalysed by alanine transaminase: 132914676.
* (S)-1-Pyrroline-5-carboxylate => L-Proline. L-Proline + NAD+ <=> (S)-1-Pyrroline-5-carboxylate + NADH + H+ (R01248, EC 1.5.1.2). Catalysed by pyrroline-5-carboxylate reductase: P5cr, P5cr-2.
* L-Phenylalanine => L-Tyrosine. Tetrahydrobiopterin + L-Phenylalanine + Oxygen <=> Dihydrobiopterin + L-Tyrosine + H2O (R01795, EC 1.14.16.1). Catalysed by phenylalanine-4-hydroxylase: Hn (132906388).
* L-Leucine <=> 4-Methyl-2-oxopentanoate. L-Leucine + 2-Oxoglutarate <=> 4-Methyl-2-oxopentanoate + L-Glutamate (R01090, EC 2.6.1.42). Catalysed by branched-chain amino acid aminotransferase: Bcat.

## Other genes on the map
* 132905378: uncharacterized protein LOC132905378 [K00264; EC 1.4.1.14]

## Modules complete in this genome
* Serine biosynthesis, glycerate-3P => serine (M00020)
* Cysteine biosynthesis, homocysteine + serine => cysteine (M00338)
* Citrate cycle, first carbon oxidation, oxaloacetate => 2-oxoglutarate (M00010)
* Glycolysis, core module involving three-carbon compounds (M00002)
* PRPP biosynthesis, ribose-5P => PRPP (M00005)
* Pentose phosphate pathway, non-oxidative phase, fructose-6P => ribose-5P (M00007)
* Proline biosynthesis, glutamate => proline (M00015)
